2702.191 (emmamglass/Gardnerella_Pangenome): Ubiquinone and other terpenoid-quinone biosynthesis
Organism: Gardnerella vaginalis
7 reactions and 4 genes.
The model file names no subsystems; reactions are grouped by the subsystem or pathway that their identifiers have in BiGG, VMH, KEGG or MetaCyc, so a group may be only a fragment of its pathway.
The model names genes by KEGG entries, such as gvh:HMPREF9231_1230. These are probably homologs, not this organism's own genes.

- L-Tyrosine + 2-Oxoglutarate ⇌ p-hydroxyphenylpyruvate + L-Glutamate in the cytosol. Tyrosine Transaminase (EC 2.6.1.1, 2.6.1.5, 2.6.1.57), encoded by gvh:HMPREF9231_1230 or gvh:HMPREF9231_0222.
- 1-4-Dihydroxy-2-naphthoate + Phytyl diphosphate → Demethylphylloquinone + CO2 + PPi + 2 H+ in the cytosol. rxn04673 (EC 2.5.1.-), encoded by gvh:HMPREF9231_0993.
- S-Adenosyl-L-methionine + Demethylphylloquinone → Vitamin K1 + S-Adenosyl-homocysteine + H+ in the cytosol. rxn04674 (EC 2.1.1.163), encoded by mbar:MSBR2_2594.
- 2-Polyprenyl-6-methoxy-1,4-benzoquinone + S-Adenosyl-L-methionine ⇌ 2-Polyprenyl-3-methyl-6-methoxy-1,4-benzoquinone + S-Adenosyl-homocysteine + H+ in the cytosol. R08774 (EC 2.1.1.201), encoded by mbar:MSBR2_2594.
- S-Adenosyl-L-methionine + 2dmmq7 ⇌ mql7 + S-Adenosyl-homocysteine + H+ in the cytosol. S-Adenosyl-L-Methione:Demethylmenaquinone Methyltransferase (EC 2.1.1.163), encoded by mbar:MSBR2_2594.
- Demethylmenaquinol + S-Adenosyl-L-methionine ⇌ Menaquinol + S-Adenosyl-homocysteine + H+ in the cytosol. S-adenosyl-L-methione:demethylmenaquinol methyltransferase (EC 2.1.1.163), encoded by mbar:MSBR2_2594.
- 2-Octaprenyl-6-methoxy-1,4-benzoquinone + S-Adenosyl-L-methionine → 2-Octaprenyl-3-methyl-6-methoxy-1,4-benzoquinone + S-Adenosyl-homocysteine + H+ in the cytosol. rxn03397_c (EC 2.1.1.201), encoded by mbar:MSBR2_2594.

Genes: gvh:HMPREF9231_1230, gvh:HMPREF9231_0222, gvh:HMPREF9231_0993, mbar:MSBR2_2594